Biosynthesis of amino acids - Ornithinimicrobium avium
KEGG pathway orn01230
Organism: Ornithinimicrobium avium (Prokaryotes > Bacteria > Actinomycetota > Ornithinimicrobium)
Genes are placed on KEGG's reference pathway by orthology. The organism may not use every step.
Only part of this genome's gene assignments is listed here.
Class: Pathway map

This map presents a modular architecture of the biosynthesis pathways of twenty amino acids, which may be viewed as consisting of the core part and its extensions. The core part is the KEGG module for conversion of three-carbon compounds from glyceraldehyde-3P to pyruvate, together with the pathways around serine and glycine. This KEGG module is the most conserved one in the KEGG MODULE database and is found in almost all the completely sequenced genomes. The extensions are the pathways containing the reaction modules RM001, RM033, RM032, and RM002 for biosynthesis of branched-chain amino acids (left) and basic amino acids (bottom), and the pathways for biosynthesis of histidine and aromatic amino acids (top right). It is interesting to note that the so-called essential amino acids that cannot be synthesized in human and other organisms generally appear in these extensions. Furthermore, the bottom extension of basic amino acids appears to be most divergent containing multiple pathways for lysine biosynthesis and multiple gene sets for arginine biosynthesis.

[Valine/isoleucine biosynthesis, pyruvate => valine / 2-oxobutanoate => isoleucine (module M00019, complete in this genome)]
1. Pyruvate => (S)-2-Acetolactate. (S)-2-Acetolactate + CO2 <=> 2 Pyruvate (R00226, EC 2.2.1.6). Catalysed by acetolactate synthase I/II/III large subunit: DV701_08970; acetolactate synthase I/III small subunit: ilvN (DV701_08965).
2. (S)-2-Acetolactate <=> 3-Hydroxy-3-methyl-2-oxobutanoic acid (R05071, EC 1.1.1.86). Catalysed by ketol-acid reductoisomerase: DV701_07955, DV701_08960.
3. 3-Hydroxy-3-methyl-2-oxobutanoic acid => (R)-2,3-Dihydroxy-3-methylbutanoate. (R)-2,3-Dihydroxy-3-methylbutanoate + NADP+ <=> 3-Hydroxy-3-methyl-2-oxobutanoic acid + NADPH + H+ (R04440, EC 1.1.1.86). Catalysed by ketol-acid reductoisomerase: DV701_07955, DV701_08960.
- Alternative to steps 2-3: (S)-2-Acetolactate => (R)-2,3-Dihydroxy-3-methylbutanoate. (R)-2,3-Dihydroxy-3-methylbutanoate + NADP+ <=> (S)-2-Acetolactate + NADPH + H+ (R04439, EC 1.1.1.86). Catalysed by ketol-acid reductoisomerase: DV701_07955, DV701_08960.
4. (R)-2,3-Dihydroxy-3-methylbutanoate => 3-Methyl-2-oxobutanoic acid. (R)-2,3-Dihydroxy-3-methylbutanoate <=> 3-Methyl-2-oxobutanoic acid + H2O (R04441, EC 4.2.1.9). Catalysed by dihydroxy-acid dehydratase: ilvD (DV701_08955).
5. 3-Methyl-2-oxobutanoic acid <=> L-Valine. L-Valine + 2-Oxoglutarate <=> 3-Methyl-2-oxobutanoic acid + L-Glutamate (R01214, EC 2.6.1.42). Catalysed by branched-chain amino acid aminotransferase: DV701_03445, DV701_07950.
6. New starting compound: 2-Oxobutanoate => (S)-2-Aceto-2-hydroxybutanoate. Pyruvate + 2-Oxobutanoate <=> (S)-2-Aceto-2-hydroxybutanoate + CO2 (R08648, EC 2.2.1.6). Catalysed by acetolactate synthase I/II/III large subunit: DV701_08970; acetolactate synthase I/III small subunit: ilvN.
7. (S)-2-Aceto-2-hydroxybutanoate <=> (R)-3-Hydroxy-3-methyl-2-oxopentanoate (R05069, EC 1.1.1.86). Catalysed by ketol-acid reductoisomerase: DV701_07955, DV701_08960.
8. (R)-3-Hydroxy-3-methyl-2-oxopentanoate => (R)-2,3-Dihydroxy-3-methylpentanoate. (R)-2,3-Dihydroxy-3-methylpentanoate + NADP+ <=> (R)-3-Hydroxy-3-methyl-2-oxopentanoate + NADPH + H+ (R05068, EC 1.1.1.86). Catalysed by ketol-acid reductoisomerase: DV701_07955, DV701_08960.
9. (R)-2,3-Dihydroxy-3-methylpentanoate => (S)-3-Methyl-2-oxopentanoic acid. (R)-2,3-Dihydroxy-3-methylpentanoate <=> (S)-3-Methyl-2-oxopentanoic acid + H2O (R05070, EC 4.2.1.9). Catalysed by dihydroxy-acid dehydratase: ilvD.
10. (S)-3-Methyl-2-oxopentanoic acid <=> L-Isoleucine. L-Isoleucine + 2-Oxoglutarate <=> (S)-3-Methyl-2-oxopentanoic acid + L-Glutamate (R02199, EC 2.6.1.42). Catalysed by branched-chain amino acid aminotransferase: DV701_03445, DV701_07950.

[Methionine biosynthesis, aspartate => homoserine => methionine (module M00017, complete in this genome)]
1. L-Aspartate => 4-Phospho-L-aspartate. ATP + L-Aspartate <=> ADP + 4-Phospho-L-aspartate (R00480, EC 2.7.2.4). Catalysed by aspartate kinase: DV701_00105.
2. 4-Phospho-L-aspartate => L-Aspartate 4-semialdehyde. L-Aspartate 4-semialdehyde + Orthophosphate + NADP+ <=> 4-Phospho-L-aspartate + NADPH + H+ (R02291, EC 1.2.1.11). Catalysed by aspartate-semialdehyde dehydrogenase: DV701_00100.
3. L-Aspartate 4-semialdehyde => L-Homoserine. L-Homoserine + NAD+ <=> L-Aspartate 4-semialdehyde + NADH + H+ (R01773, EC 1.1.1.3). Catalysed by homoserine dehydrogenase: DV701_08350. Alternatively: L-Homoserine + NADP+ <=> L-Aspartate 4-semialdehyde + NADPH + H+ (R01775, EC 1.1.1.3). Catalysed by homoserine dehydrogenase: DV701_08350.
4. L-Homoserine => O-Succinyl-L-homoserine. Succinyl-CoA + L-Homoserine <=> CoA + O-Succinyl-L-homoserine (R01777, EC 2.3.1.46). Catalysed by homoserine O-acetyltransferase/O-succinyltransferase: DV701_09015.
5. O-Succinyl-L-homoserine => L-Cystathionine. O-Succinyl-L-homoserine + L-Cysteine <=> L-Cystathionine + Succinate (R03260, EC 2.5.1.48). Catalysed by cystathionine gamma-synthase: DV701_08790, DV701_10470.
6. From the product of step 3: L-Homoserine => O-Phospho-L-homoserine. ATP + L-Homoserine <=> ADP + O-Phospho-L-homoserine (R01771, EC 2.7.1.39). Catalysed by homoserine kinase: DV701_07835.
7. O-Phospho-L-homoserine => L-Cystathionine. Reaction R13363.
8. L-Cystathionine => L-Homocysteine. L-Cystathionine + H2O <=> L-Homocysteine + Ammonia + Pyruvate (R01286, EC 4.4.1.13). Catalysed by cysteine-S-conjugate beta-lyase: DV701_10950.
9. L-Homocysteine => L-Methionine. 5-Methyltetrahydrofolate + L-Homocysteine <=> Tetrahydrofolate + L-Methionine (R00946, EC 2.1.1.13). Catalysed by 5-methyltetrahydrofolate--homocysteine methyltransferase: DV701_08640, DV701_16270.

[Histidine biosynthesis, PRPP => histidine (module M00026, complete in this genome)]
1. 5-Phospho-alpha-D-ribose 1-diphosphate => 1-(5-Phospho-D-ribosyl)-ATP. 1-(5-Phospho-D-ribosyl)-ATP + Diphosphate <=> ATP + 5-Phospho-alpha-D-ribose 1-diphosphate (R01071, EC 2.4.2.17). Catalysed by ATP phosphoribosyltransferase: DV701_03270.
2. 1-(5-Phospho-D-ribosyl)-ATP => Phosphoribosyl-AMP. 1-(5-Phospho-D-ribosyl)-ATP + H2O <=> Phosphoribosyl-AMP + Diphosphate (R04035, EC 3.6.1.31). Catalysed by phosphoribosyl-AMP cyclohydrolase / phosphoribosyl-ATP pyrophosphohydrolase: DV701_03235.
3. Phosphoribosyl-AMP => 5-(5-Phospho-D-ribosylaminoformimino)-1-(5-phosphoribosyl)-imidazole-4-carboxamide. Phosphoribosyl-AMP + H2O <=> 5-(5-Phospho-D-ribosylaminoformimino)-1-(5-phosphoribosyl)-imidazole-4-carboxamide (R04037, EC 3.5.4.19). Catalysed by phosphoribosyl-AMP cyclohydrolase / phosphoribosyl-ATP pyrophosphohydrolase: DV701_03235.
4. 5-(5-Phospho-D-ribosylaminoformimino)-1-(5-phosphoribosyl)-imidazole-4-carboxamide <=> N-(5'-Phospho-D-1'-ribulosylformimino)-5-amino-1-(5''-phospho-D-ribosyl)-4-imidazolecarboxamide (R04640, EC 5.3.1.16). Catalysed by phosphoribosylformimino-5-aminoimidazole carboxamide ribotide isomerase: DV701_03245; phosphoribosyl isomerase A: DV701_01700.
5. N-(5'-Phospho-D-1'-ribulosylformimino)-5-amino-1-(5''-phospho-D-ribosyl)-4-imidazolecarboxamide => D-erythro-1-(Imidazol-4-yl)glycerol 3-phosphate. N-(5'-Phospho-D-1'-ribulosylformimino)-5-amino-1-(5''-phospho-D-ribosyl)-4-imidazolecarboxamide + L-Glutamine <=> D-erythro-1-(Imidazol-4-yl)glycerol 3-phosphate + 1-(5'-Phosphoribosyl)-5-amino-4-imidazolecarboxamide + L-Glutamate (R04558, EC 4.3.2.10). Catalysed by imidazole glycerol-phosphate synthase subunit HisF: DV701_03240; imidazole glycerol-phosphate synthase subunit HisH: DV701_03250.
6. D-erythro-1-(Imidazol-4-yl)glycerol 3-phosphate => 3-(Imidazol-4-yl)-2-oxopropyl phosphate. D-erythro-1-(Imidazol-4-yl)glycerol 3-phosphate <=> 3-(Imidazol-4-yl)-2-oxopropyl phosphate + H2O (R03457, EC 4.2.1.19). Catalysed by imidazoleglycerol-phosphate dehydratase / histidinol-phosphatase: DV701_03255.
7. 3-(Imidazol-4-yl)-2-oxopropyl phosphate => L-Histidinol phosphate. L-Histidinol phosphate + 2-Oxoglutarate <=> 3-(Imidazol-4-yl)-2-oxopropyl phosphate + L-Glutamate (R03243, EC 2.6.1.9). Catalysed by histidinol-phosphate aminotransferase: hisC (DV701_03260), hisC (DV701_09585).
8. L-Histidinol phosphate => L-Histidinol. L-Histidinol phosphate + H2O <=> L-Histidinol + Orthophosphate (R03013, EC 3.1.3.15). Catalysed by imidazoleglycerol-phosphate dehydratase / histidinol-phosphatase: DV701_03255; histidinol-phosphatase: DV701_17520.
9. L-Histidinol => L-Histidinal. L-Histidinol + NAD+ <=> L-Histidinal + NADH + H+ (R03012, EC 1.1.1.23). Catalysed by histidinol dehydrogenase: hisD (DV701_03265).
10. L-Histidinal => L-Histidine. L-Histidinal + H2O + NAD+ <=> L-Histidine + NADH + H+ (R01163, EC 1.1.1.23). Catalysed by histidinol dehydrogenase: hisD.

[Glycolysis, core module involving three-carbon compounds (module M00002, complete in this genome)]
1. Glycerone phosphate <=> D-Glyceraldehyde 3-phosphate. D-Glyceraldehyde 3-phosphate <=> Glycerone phosphate (R01015, EC 5.3.1.1). Catalysed by triosephosphate isomerase (TIM): DV701_02320.
2. D-Glyceraldehyde 3-phosphate <=> 3-Phospho-D-glyceroyl phosphate. D-Glyceraldehyde 3-phosphate + Orthophosphate + NAD+ <=> 3-Phospho-D-glyceroyl phosphate + NADH + H+ (R01061, EC 1.2.1.12). Catalysed by glyceraldehyde 3-phosphate dehydrogenase (phosphorylating): gap (DV701_02310).
3. 3-Phospho-D-glyceroyl phosphate <=> 3-Phospho-D-glycerate. ATP + 3-Phospho-D-glycerate <=> ADP + 3-Phospho-D-glyceroyl phosphate (R01512, EC 2.7.2.3). Catalysed by phosphoglycerate kinase: DV701_02315.
4. 3-Phospho-D-glycerate <=> 2-Phospho-D-glycerate. 2-Phospho-D-glycerate <=> 3-Phospho-D-glycerate (R01518, EC 5.4.2.11). Catalysed by 2,3-bisphosphoglycerate-dependent phosphoglycerate mutase: DV701_08495.
5. 2-Phospho-D-glycerate <=> Phosphoenolpyruvate. 2-Phospho-D-glycerate <=> Phosphoenolpyruvate + H2O (R00658, EC 4.2.1.11). Catalysed by enolase 1/2/3: DV701_15350.
6. Phosphoenolpyruvate => Pyruvate. ATP + Pyruvate <=> ADP + Phosphoenolpyruvate (R00200, EC 2.7.1.40). Catalysed by pyruvate kinase: pyk (DV701_02135).

[Pentose phosphate pathway, non-oxidative phase, fructose-6P => ribose-5P (module M00007, complete in this genome)]
1. D-Fructose 6-phosphate + D-Glyceraldehyde 3-phosphate <=> D-Erythrose 4-phosphate + D-Xylulose 5-phosphate (R01067, EC 2.2.1.1). Catalysed by transketolase: DV701_02355.
2. D-Erythrose 4-phosphate + D-Fructose 6-phosphate <=> Sedoheptulose 7-phosphate + D-Glyceraldehyde 3-phosphate. Sedoheptulose 7-phosphate + D-Glyceraldehyde 3-phosphate <=> D-Erythrose 4-phosphate + D-Fructose 6-phosphate (R08575, EC 2.2.1.2). Catalysed by transaldolase: tal (DV701_02350), tal (DV701_11790).
3. Sedoheptulose 7-phosphate + D-Glyceraldehyde 3-phosphate <=> D-Ribose 5-phosphate + D-Xylulose 5-phosphate (R01641, EC 2.2.1.1). Catalysed by transketolase: DV701_02355.
4. D-Xylulose 5-phosphate <=> D-Ribulose 5-phosphate. D-Ribulose 5-phosphate <=> D-Xylulose 5-phosphate (R01529, EC 5.1.3.1). Catalysed by ribulose-phosphate 3-epimerase: rpe (DV701_02060).
5. D-Ribulose 5-phosphate <=> D-Ribose 5-phosphate. D-Ribose 5-phosphate <=> D-Ribulose 5-phosphate (R01056, EC 5.3.1.6). Catalysed by ribose 5-phosphate isomerase B: DV701_07055, DV701_17215.

[Serine biosynthesis, glycerate-3P => serine (module M00020, complete in this genome)]
1. 3-Phospho-D-glycerate <=> 3-Phosphonooxypyruvate. 3-Phospho-D-glycerate + NAD+ <=> 3-Phosphonooxypyruvate + NADH + H+ (R01513, EC 1.1.1.95). Catalysed by D-3-phosphoglycerate dehydrogenase / 2-oxoglutarate reductase: DV701_01040.
2. 3-Phosphonooxypyruvate <=> O-Phospho-L-serine. O-Phospho-L-serine + 2-Oxoglutarate <=> 3-Phosphonooxypyruvate + L-Glutamate (R04173, EC 2.6.1.52). Catalysed by phosphoserine aminotransferase: DV701_01045.
3. O-Phospho-L-serine => L-Serine. O-Phospho-L-serine + H2O <=> L-Serine + Orthophosphate (R00582, EC 3.1.3.3). Catalysed by phosphoserine phosphatase: serB (DV701_00635).

[Citrate cycle, first carbon oxidation, oxaloacetate => 2-oxoglutarate (module M00010, complete in this genome)]
1. Oxaloacetate + Acetyl-CoA => Citrate. Citrate + CoA <=> Acetyl-CoA + H2O + Oxaloacetate (R00351, EC 2.3.3.1). Catalysed by citrate synthase: DV701_08245, DV701_08250, DV701_17310.
2. Citrate => Isocitrate. Citrate <=> cis-Aconitate + H2O (R01325, EC 4.2.1.3). Catalysed by aconitate hydratase A / 2-methylisocitrate dehydratase: DV701_03835. Then: Isocitrate <=> cis-Aconitate + H2O (R01900, EC 4.2.1.3). Catalysed by aconitate hydratase A / 2-methylisocitrate dehydratase: DV701_03835. Alternatively: Citrate <=> Isocitrate (R01324, EC 4.2.1.3). Catalysed by aconitate hydratase A / 2-methylisocitrate dehydratase: DV701_03835.
3. Isocitrate => 2-Oxoglutarate. Isocitrate + NADP+ <=> Oxalosuccinate + NADPH + H+ (R01899, EC 1.1.1.42). Catalysed by isocitrate dehydrogenase: DV701_17235. Then: Oxalosuccinate <=> 2-Oxoglutarate + CO2 (R00268, EC 1.1.1.42). Catalysed by isocitrate dehydrogenase: DV701_17235. Alternatively: Isocitrate + NADP+ <=> 2-Oxoglutarate + CO2 + NADPH + H+ (R00267, EC 1.1.1.42). Catalysed by isocitrate dehydrogenase: DV701_17235.

[Proline biosynthesis, glutamate => proline (module M00015, complete in this genome)]
1. L-Glutamate => L-Glutamyl 5-phosphate. ATP + L-Glutamate <=> ADP + L-Glutamyl 5-phosphate (R00239, EC 2.7.2.11). Catalysed by glutamate 5-kinase: DV701_01075.
2. L-Glutamyl 5-phosphate => L-Glutamate 5-semialdehyde. L-Glutamate 5-semialdehyde + Orthophosphate + NADP+ <=> L-Glutamyl 5-phosphate + NADPH + H+ (R03313, EC 1.2.1.41). Catalysed by glutamate-5-semialdehyde dehydrogenase: DV701_01080.
3. L-Glutamate 5-semialdehyde => (S)-1-Pyrroline-5-carboxylate. L-Glutamate 5-semialdehyde <=> (S)-1-Pyrroline-5-carboxylate + H2O (R03314). Non-enzymatic.
4. (S)-1-Pyrroline-5-carboxylate => L-Proline. L-Proline + NADP+ <=> (S)-1-Pyrroline-5-carboxylate + NADPH + H+ (R01251, EC 1.5.1.2). Catalysed by pyrroline-5-carboxylate reductase: DV701_14730.

[Arginine biosynthesis, ornithine => arginine (module M00844, complete in this genome)]
1. Carbamoyl phosphate + L-Ornithine => L-Citrulline. Carbamoyl phosphate + L-Ornithine <=> Orthophosphate + L-Citrulline (R01398, EC 2.1.3.3). Catalysed by ornithine carbamoyltransferase: argF (DV701_15115).
2. L-Citrulline + L-Aspartate => N-(L-Arginino)succinate. ATP + L-Citrulline + L-Aspartate <=> AMP + Diphosphate + N-(L-Arginino)succinate (R01954, EC 6.3.4.5). Catalysed by argininosuccinate synthase: DV701_16785.
3. N-(L-Arginino)succinate => L-Arginine + Fumarate. N-(L-Arginino)succinate <=> Fumarate + L-Arginine (R01086, EC 4.3.2.1). Catalysed by argininosuccinate lyase: argH (DV701_01770).

[Cysteine biosynthesis, serine => cysteine (module M00021, complete in this genome)]
1. L-Serine => O-Acetyl-L-serine. L-Serine + Acetyl-CoA <=> O-Acetyl-L-serine + CoA (R00586, EC 2.3.1.30). Catalysed by serine O-acetyltransferase: cysE (DV701_09365).
2. O-Acetyl-L-serine + Hydrogen sulfide => L-Cysteine. O-Acetyl-L-serine + Hydrogen sulfide <=> L-Cysteine + Acetate (R00897, EC 2.5.1.47). Catalysed by cysteine synthase: cysK (DV701_09370).

[Lysine biosynthesis, succinyl-DAP pathway, aspartate => lysine (module M00016, partly present)]
1. L-Aspartate => 4-Phospho-L-aspartate. Reaction R00480 (DV701_00105), as in step 1 of module M00017.
2. 4-Phospho-L-aspartate => L-Aspartate 4-semialdehyde. Reaction R02291 (DV701_00100), as in step 2 of module M00017.
3. L-Aspartate 4-semialdehyde => (2S,4S)-4-Hydroxy-2,3,4,5-tetrahydrodipicolinate. L-Aspartate 4-semialdehyde + Pyruvate <=> (2S,4S)-4-Hydroxy-2,3,4,5-tetrahydrodipicolinate + H2O (R10147, EC 4.3.3.7). Catalysed by 4-hydroxy-tetrahydrodipicolinate synthase: DV701_08920, dapA (DV701_10145).
4. (2S,4S)-4-Hydroxy-2,3,4,5-tetrahydrodipicolinate => 2,3,4,5-Tetrahydrodipicolinate. 2,3,4,5-Tetrahydrodipicolinate + NAD+ + H2O <=> (2S,4S)-4-Hydroxy-2,3,4,5-tetrahydrodipicolinate + NADH + H+ (R04198, EC 1.17.1.8). Catalysed by 4-hydroxy-tetrahydrodipicolinate reductase: DV701_10140. Alternatively: 2,3,4,5-Tetrahydrodipicolinate + NADP+ + H2O <=> (2S,4S)-4-Hydroxy-2,3,4,5-tetrahydrodipicolinate + NADPH + H+ (R04199, EC 1.17.1.8). Catalysed by 4-hydroxy-tetrahydrodipicolinate reductase: DV701_10140.
5. 2,3,4,5-Tetrahydrodipicolinate => N-Succinyl-2-L-amino-6-oxoheptanedioate. Succinyl-CoA + 2,3,4,5-Tetrahydrodipicolinate + H2O <=> CoA + N-Succinyl-2-L-amino-6-oxoheptanedioate (R04365, EC 2.3.1.117). Catalysed by 2,3,4,5-tetrahydropyridine-2,6-dicarboxylate N-succinyltransferase: DV701_10150.
6. N-Succinyl-2-L-amino-6-oxoheptanedioate => N-Succinyl-LL-2,6-diaminoheptanedioate. N-Succinyl-LL-2,6-diaminoheptanedioate + 2-Oxoglutarate <=> N-Succinyl-2-L-amino-6-oxoheptanedioate + L-Glutamate (R04475, EC 2.6.1.17). Catalysed by N-succinyldiaminopimelate aminotransferase: DV701_00695.
7. N-Succinyl-LL-2,6-diaminoheptanedioate => LL-2,6-Diaminoheptanedioate. Reaction R02734.
8. LL-2,6-Diaminoheptanedioate => meso-2,6-Diaminoheptanedioate. Reaction R02735.
9. meso-2,6-Diaminoheptanedioate => L-Lysine. meso-2,6-Diaminoheptanedioate <=> L-Lysine + CO2 (R00451, EC 4.1.1.20). Catalysed by diaminopimelate decarboxylase: DV701_10160.

[Shikimate pathway, phosphoenolpyruvate + erythrose-4P => chorismate (module M00022, partly present)]
1. Phosphoenolpyruvate + D-Erythrose 4-phosphate => 2-Dehydro-3-deoxy-D-arabino-heptonate 7-phosphate. Phosphoenolpyruvate + D-Erythrose 4-phosphate + H2O <=> 2-Dehydro-3-deoxy-D-arabino-heptonate 7-phosphate + Orthophosphate (R01826, EC 2.5.1.54). Catalysed by 3-deoxy-7-phosphoheptulonate synthase: DV701_05135, DV701_15320.
2. 2-Dehydro-3-deoxy-D-arabino-heptonate 7-phosphate => 3-Dehydroquinate. 2-Dehydro-3-deoxy-D-arabino-heptonate 7-phosphate <=> 3-Dehydroquinate + Orthophosphate (R03083, EC 4.2.3.4). Catalysed by 3-dehydroquinate synthase: DV701_01930.
3. 3-Dehydroquinate => 3-Dehydroshikimate. 3-Dehydroquinate <=> 3-Dehydroshikimate + H2O (R03084, EC 4.2.1.10). Catalysed by 3-dehydroquinate dehydratase II: aroQ (DV701_04990).
4. 3-Dehydroshikimate => Shikimate. Reaction R02413.
5. Shikimate => Shikimate 3-phosphate. ATP + Shikimate <=> ADP + Shikimate 3-phosphate (R02412, EC 2.7.1.71). Catalysed by shikimate kinase: DV701_01925.
6. Shikimate 3-phosphate => 5-O-(1-Carboxyvinyl)-3-phosphoshikimate. Phosphoenolpyruvate + Shikimate 3-phosphate <=> Orthophosphate + 5-O-(1-Carboxyvinyl)-3-phosphoshikimate (R03460, EC 2.5.1.19). Catalysed by 3-phosphoshikimate 1-carboxyvinyltransferase: aroA (DV701_17530).
7. 5-O-(1-Carboxyvinyl)-3-phosphoshikimate => Chorismate. 5-O-(1-Carboxyvinyl)-3-phosphoshikimate <=> Chorismate + Orthophosphate (R01714, EC 4.2.3.5). Catalysed by chorismate synthase: DV701_01920.

[Tryptophan biosynthesis, chorismate => tryptophan (module M00023, partly present)]
1. Chorismate => Anthranilate. Reaction R00985 or R00986.
2. Anthranilate => N-(5-Phospho-D-ribosyl)anthranilate. N-(5-Phospho-D-ribosyl)anthranilate + Diphosphate <=> Anthranilate + 5-Phospho-alpha-D-ribose 1-diphosphate (R01073, EC 2.4.2.18). Catalysed by anthranilate phosphoribosyltransferase: trpD (DV701_05210).
3. N-(5-Phospho-D-ribosyl)anthranilate <=> 1-(2-Carboxyphenylamino)-1-deoxy-D-ribulose 5-phosphate (R03509, EC 5.3.1.24). Catalysed by phosphoribosyl isomerase A: DV701_01700.
4. 1-(2-Carboxyphenylamino)-1-deoxy-D-ribulose 5-phosphate => Indoleglycerol phosphate. 1-(2-Carboxyphenylamino)-1-deoxy-D-ribulose 5-phosphate <=> Indoleglycerol phosphate + CO2 + H2O (R03508, EC 4.1.1.48). Catalysed by indole-3-glycerol phosphate synthase: DV701_02110.
5. Indoleglycerol phosphate => L-Tryptophan. L-Serine + Indoleglycerol phosphate <=> L-Tryptophan + D-Glyceraldehyde 3-phosphate + H2O (R02722, EC 4.2.1.20). Catalysed by tryptophan synthase alpha chain: DV701_02120; tryptophan synthase beta chain: trpB (DV701_02115).

[Phenylalanine biosynthesis, chorismate => phenylpyruvate => phenylalanine (module M00024, partly present)]
1. Chorismate <=> Prephenate (R01715, EC 5.4.99.5). Catalysed by chorismate mutase / prephenate dehydrogenase: DV701_07180.
2. Prephenate => Phenylpyruvate. Prephenate <=> Phenylpyruvate + H2O + CO2 (R01373, EC 4.2.1.51). Catalysed by prephenate dehydratase: DV701_15640.
3. Phenylpyruvate => L-Phenylalanine. L-Phenylalanine + 2-Oxoglutarate <=> Phenylpyruvate + L-Glutamate (R00694, EC 2.6.1.1, 2.6.1.9). Catalysed by aspartate aminotransferase: DV701_09325, DV701_11875, DV701_16790; histidinol-phosphate aminotransferase: hisC.

[Tyrosine biosynthesis, chorismate => HPP => tyrosine (module M00025, partly present)]
1. Chorismate => Prephenate. Reaction R01715 (DV701_07180), as in step 1 of module M00024.
2. Prephenate => 3-(4-Hydroxyphenyl)pyruvate. Prephenate + NAD+ <=> 3-(4-Hydroxyphenyl)pyruvate + CO2 + NADH + H+ (R01728, EC 1.3.1.12). Catalysed by chorismate mutase / prephenate dehydrogenase: DV701_07180.
3. 3-(4-Hydroxyphenyl)pyruvate => L-Tyrosine. L-Tyrosine + 2-Oxoglutarate <=> 3-(4-Hydroxyphenyl)pyruvate + L-Glutamate (R00734, EC 2.6.1.1, 2.6.1.9). Catalysed by aspartate aminotransferase: DV701_09325, DV701_11875, DV701_16790; histidinol-phosphate aminotransferase: hisC.

[Isoleucine biosynthesis, pyruvate => 2-oxobutanoate (module M00535, partly present)]
1. Pyruvate => (R)-2-Methylmalate. Reaction R07399.
2. (R)-2-Methylmalate => 2-Methylmaleate. (R)-2-Methylmalate <=> 2-Methylmaleate + H2O (R03896, EC 4.2.1.35). Catalysed by 3-isopropylmalate/(R)-2-methylmalate dehydratase large subunit: leuC (DV701_15610); 3-isopropylmalate/(R)-2-methylmalate dehydratase small subunit: leuD (DV701_15605).
3. 2-Methylmaleate => D-erythro-3-Methylmalate. 2-Methylmaleate + H2O <=> D-erythro-3-Methylmalate (R03898, EC 4.2.1.35). Catalysed by 3-isopropylmalate/(R)-2-methylmalate dehydratase large subunit: leuC; 3-isopropylmalate/(R)-2-methylmalate dehydratase small subunit: leuD.
4. D-erythro-3-Methylmalate => 2-Oxobutanoate. 2-Oxobutanoate + CO2 + NADH + H+ <=> D-erythro-3-Methylmalate + NAD+ (R00994, EC 1.1.1.85). Catalysed by 3-isopropylmalate dehydrogenase: DV701_15615.

[Formaldehyde assimilation, ribulose monophosphate pathway (module M00345, partly present)]
1. D-Ribulose 5-phosphate + Formaldehyde <=> D-arabino-Hex-3-ulose 6-phosphate. Reaction R05338.
2. D-arabino-Hex-3-ulose 6-phosphate <=> D-Fructose 6-phosphate. Reaction R05339.
3. D-Fructose 6-phosphate <=> D-Fructose 1,6-bisphosphate. ATP + D-Fructose 6-phosphate <=> ADP + D-Fructose 1,6-bisphosphate (R00756, EC 2.7.1.11). Catalysed by ATP-dependent phosphofructokinase / diphosphate-dependent phosphofructokinase: DV701_10590, DV701_11830.
4. D-Fructose 1,6-bisphosphate <=> D-Glyceraldehyde 3-phosphate. D-Fructose 1,6-bisphosphate <=> Glycerone phosphate + D-Glyceraldehyde 3-phosphate (R01068, EC 4.1.2.13). Catalysed by fructose-bisphosphate aldolase, class II: DV701_14065.

[Further reactions]
- L-Threonine => 2-Oxobutanoate. L-Threonine <=> 2-Oxobutanoate + Ammonia (R00996, EC 4.3.1.19). Catalysed by threonine dehydratase: DV701_10600, DV701_15485.
- L-Methionine => S-Adenosyl-L-methionine. Orthophosphate + Diphosphate + S-Adenosyl-L-methionine <=> ATP + L-Methionine + H2O (R00177, EC 2.5.1.6). Catalysed by S-adenosylmethionine synthetase: DV701_02020.
- S-Adenosyl-L-homocysteine => S-Ribosyl-L-homocysteine. S-Adenosyl-L-homocysteine + H2O <=> S-Ribosyl-L-homocysteine + Adenine (R00194, EC 3.2.2.9). Catalysed by adenosylhomocysteine nucleosidase: DV701_12615.
- O-Phospho-L-homoserine => L-Threonine. O-Phospho-L-homoserine + H2O <=> L-Threonine + Orthophosphate (R01466, EC 4.2.3.1). Catalysed by threonine synthase: DV701_07840.
- L-Arogenate => L-Phenylalanine. L-Arogenate <=> L-Phenylalanine + H2O + CO2 (R00691, EC 4.2.1.51). Catalysed by prephenate dehydratase: DV701_15640.
- L-Serine + L-Homocysteine => L-Cystathionine. L-Serine + L-Homocysteine <=> L-Cystathionine + H2O (R01290, EC 4.2.1.22). Catalysed by cystathionine beta-synthase: DV701_08785.
- D-Ribose 5-phosphate => 5-Phospho-alpha-D-ribose 1-diphosphate. ATP + D-Ribose 5-phosphate <=> AMP + 5-Phospho-alpha-D-ribose 1-diphosphate (R01049, EC 2.7.6.1). Catalysed by ribose-phosphate pyrophosphokinase: DV701_15305.
- N6-(L-1,3-Dicarboxypropyl)-L-lysine => L-Lysine. N6-(L-1,3-Dicarboxypropyl)-L-lysine + NAD+ + H2O <=> L-Lysine + 2-Oxoglutarate + NADH + H+ (R00715, EC 1.5.1.7). Catalysed by saccharopine dehydrogenase (NAD+, L-lysine forming): DV701_10960.
- 3-Methyl-2-oxobutanoic acid => alpha-Isopropylmalate. alpha-Isopropylmalate + CoA <=> Acetyl-CoA + 3-Methyl-2-oxobutanoic acid + H2O (R01213, EC 2.3.3.13). Catalysed by 2-isopropylmalate synthase: leuA (DV701_15575).
- alpha-Isopropylmalate => (2R,3S)-3-Isopropylmalate. (2R,3S)-3-Isopropylmalate <=> alpha-Isopropylmalate (R10170, EC 4.2.1.33). Catalysed by 3-isopropylmalate/(R)-2-methylmalate dehydratase large subunit: leuC; 3-isopropylmalate/(R)-2-methylmalate dehydratase small subunit: leuD.
- (2R,3S)-3-Isopropylmalate => 4-Methyl-2-oxopentanoate. (2R,3S)-3-Isopropylmalate + NAD+ <=> 4-Methyl-2-oxopentanoate + CO2 + NADH + H+ (R10052, EC 1.1.1.85). Catalysed by 3-isopropylmalate dehydrogenase: DV701_15615.
- L-Aspartate <=> Oxaloacetate. L-Aspartate + 2-Oxoglutarate <=> Oxaloacetate + L-Glutamate (R00355, EC 2.6.1.1). Catalysed by aspartate aminotransferase: DV701_09325, DV701_11875, DV701_16790.
- L-Aspartate => L-Asparagine. ATP + L-Aspartate + L-Glutamine + H2O <=> AMP + Diphosphate + L-Asparagine + L-Glutamate (R00578, EC 6.3.5.4). Catalysed by asparagine synthase (glutamine-hydrolysing): DV701_10025.
- L-Glutamate => L-Glutamine. ATP + L-Glutamate + Ammonia <=> ADP + Orthophosphate + L-Glutamine (R00253, EC 6.3.1.2). Catalysed by glutamine synthetase: DV701_01685, glnA (DV701_05370).
- L-Glutamine => L-Glutamate. 2 L-Glutamate + NADP+ <=> L-Glutamine + 2-Oxoglutarate + NADPH + H+ (R00114, EC 1.4.1.13). Catalysed by glutamate synthase (NADPH) large chain: DV701_02275; glutamate synthase (NADPH) small chain: DV701_02270.
- L-Threonine <=> Glycine. L-Threonine <=> Glycine + Acetaldehyde (R00751, EC 4.1.2.48). Catalysed by threonine aldolase: DV701_05130.
- Glycine <=> L-Serine. 5,10-Methylenetetrahydrofolate + Glycine + H2O <=> Tetrahydrofolate + L-Serine (R00945, EC 2.1.2.1). Catalysed by glycine hydroxymethyltransferase: DV701_04060, DV701_08320.
- L-Serine => Pyruvate. L-Serine <=> Pyruvate + Ammonia (R00220, EC 4.3.1.19). Catalysed by threonine dehydratase: DV701_10600, DV701_15485.
- 2-Oxoglutarate <=> L-Glutamate. L-Alanine + 2-Oxoglutarate <=> Pyruvate + L-Glutamate (R00258, EC 2.6.1.2). Catalysed by alanine-synthesizing transaminase: DV701_17545.
- (S)-1-Pyrroline-5-carboxylate => L-Proline. L-Proline + NAD+ <=> (S)-1-Pyrroline-5-carboxylate + NADH + H+ (R01248, EC 1.5.1.2). Catalysed by pyrroline-5-carboxylate reductase: DV701_14730.
- O-Phospho-L-serine => L-Cysteine. O-Phospho-L-serine + Hydrogen sulfide <=> L-Cysteine + Orthophosphate (R07274, EC 2.5.1.47). Catalysed by cysteine synthase: cysK.
- O-Acetyl-L-serine => S-Sulfo-L-cysteine. O-Acetyl-L-serine + Thiosulfate <=> S-Sulfo-L-cysteine + Acetate (R03132, EC 2.5.1.144). Catalysed by S-sulfo-L-cysteine synthase (O-acetyl-L-serine-dependent): DV701_01495.
- L-Histidinol => L-Histidine. L-Histidinol + 2 NAD+ + H2O <=> L-Histidine + 2 NADH + 2 H+ (R01158, EC 1.1.1.23). Catalysed by histidinol dehydrogenase: hisD.
- L-Leucine <=> 4-Methyl-2-oxopentanoate. L-Leucine + 2-Oxoglutarate <=> 4-Methyl-2-oxopentanoate + L-Glutamate (R01090, EC 2.6.1.42). Catalysed by branched-chain amino acid aminotransferase: DV701_03445, DV701_07950.

[Modules complete in this genome]
- Valine/isoleucine biosynthesis, pyruvate => valine / 2-oxobutanoate => isoleucine (M00019)
- Serine biosynthesis, glycerate-3P => serine (M00020)
- Cysteine biosynthesis, serine => cysteine (M00021)
- Histidine biosynthesis, PRPP => histidine (M00026)
- Citrate cycle, first carbon oxidation, oxaloacetate => 2-oxoglutarate (M00010)
- Glycolysis, core module involving three-carbon compounds (M00002)
- PRPP biosynthesis, ribose-5P => PRPP (M00005)
- Pentose phosphate pathway, non-oxidative phase, fructose-6P => ribose-5P (M00007)
- Proline biosynthesis, glutamate => proline (M00015)
- Methionine biosynthesis, aspartate => homoserine => methionine (M00017)
- Threonine biosynthesis, aspartate => homoserine => threonine (M00018)
- Isoleucine biosynthesis, threonine => 2-oxobutanoate => isoleucine (M00570)
- Leucine biosynthesis, 2-oxoisovalerate => 2-oxoisocaproate (M00432)
- Arginine biosynthesis, ornithine => arginine (M00844)
